One subsystem of Anabaena_variabilis_ATCC_29413_(Anabaena_flos-aquae_UTEX_1444)_SEED_model (kbaseattic/transform), a genome-scale metabolic model of Trichormus variabilis ATCC 29413: 8 reactions and 9 genes.
The model file names no subsystems; reactions are grouped by the subsystem or pathway that their identifiers have in BiGG, VMH, KEGG or MetaCyc, so a group may be only a fragment of its pathway.

- 2 Oxidizedferredoxin + 2 L-Glutamate <=> 2 H+ + 2 Reducedferredoxin + 2-Oxoglutarate + L-Glutamine in the cytosol_0. L-Glutamate:ferredoxin oxidoreductase (transaminating) (EC 1.4.7.1), encoded by Anabaena_variabilis.CDS.2179.
- NAD + Glycerate <=> Tartronate semialdehyde + H+ + NADH in the cytosol_0. (R)-Glycerate:NAD+ oxidoreductase (EC 1.1.1.60), encoded by Anabaena_variabilis.CDS.4396.
- NADP + Glycerate <=> Tartronate semialdehyde + H+ + NADPH in the cytosol_0. (R)-Glycerate:NADP+ oxidoreductase (EC 1.1.1.60), encoded by Anabaena_variabilis.CDS.4396.
- 2 H2O2 => 2 H2O + O2 in the cytosol_0. hydrogen-peroxide:hydrogen-peroxide oxidoreductase (EC 1.11.1.6), encoded by Anabaena_variabilis.CDS.1132.
- H2O + 2-Phosphoglycolate => H+ + Phosphate + Glycolate in the cytosol_0. 2-Phosphoglycolate phosphohydrolase (EC 3.1.3.18), encoded by Anabaena_variabilis.CDS.3255 or Anabaena_variabilis.CDS.5734.
- O2 + Glycolate => Glyoxalate + H2O2 in the cytosol_0. (S)-2-Hydroxy-acid:oxygen 2-oxidoreductase (EC 1.1.3.15), encoded by (unknown gene and Anabaena_variabilis.CDS.3600) or Anabaena_variabilis.CDS.2333.
- 10-Formyltetrahydrofolate + H2O => H+ + Tetrahydrofolate + Formate in the cytosol_0. 10-Formyltetrahydrofolate amidohydrolase (EC 3.5.1.10), encoded by Anabaena_variabilis.CDS.5619.
- NAD + Formate => CO2 + NADH in the cytosol_0. Formate:NAD+ oxidoreductase (EC 1.2.1.2), encoded by Anabaena_variabilis.CDS.5070.

Genes: Anabaena_variabilis.CDS.2179, Anabaena_variabilis.CDS.5070, Anabaena_variabilis.CDS.4396, Anabaena_variabilis.CDS.1132, Anabaena_variabilis.CDS.3255, Anabaena_variabilis.CDS.5734, Anabaena_variabilis.CDS.5619, Anabaena_variabilis.CDS.3600, Anabaena_variabilis.CDS.2333

Subsystem: Glyoxylate and dicarboxylate metabolism